Model Exported from COBRA Toolbox (hongzhonglu/digital_cell_course): genome-scale metabolic model of Saccharomyces cerevisiae S288C
File ecYeast_DL_update_some_kcat.xml in the GitHub repository hongzhonglu/digital_cell_course.

The model has 7359 reactions, 3893 metabolites and 1150 genes. Metabolites by compartment: cytoplasm 2006, mitochondrion 337, extracellular 268, endoplasmic reticulum membrane 240, lipid particle 145, mitochondrial membrane 145, endoplasmic reticulum 136, peroxisome 135, cell envelope 121, vacuolar membrane 86, nucleus 80, Golgi membrane 79, Golgi 61, vacuole 54.
The model file names no subsystems; reactions are grouped by the subsystem or pathway that their identifiers have in BiGG, VMH, KEGG or MetaCyc, so a group may be only a fragment of its pathway.

Subsystems (reactions, genes):
- Transport: 3822, 554
- Reactions with no subsystem: 3275, 699
- Exchange and demand reactions: 262, 0

Biomass reaction biomass pseudoreaction: 55.3 H2O + 55.3 ATP + lipid + protein + carbohydrate + RNA + DNA + cofactor + ion => 55.3 H+ + 55.3 phosphate + 55.3 ADP + biomass